Cacetobut_824Reg_malt (ErlonMendes/Engenharia-Quimica-MATLAB): Transport
Organism: Clostridium acetobutylicum ATCC 824
78 reactions and 117 genes.

1. phosphate transport via ABC system, EC 3.6.3.27
   ATP [cytosol] + H2O [cytosol] + Phosphate [extracellular space] -> ADP [cytosol] + H+ [cytosol] + 2 Phosphate [cytosol]
   Genes: CAC1708 and CAC1707 and CAC1706 and CAC1705 and CAC1709

2. phosphate transport in via three Na+ symporter
   Phosphate [extracellular space] + 3 Sodium [extracellular space] -> Phosphate [cytosol] + 3 Sodium [cytosol]
   Genes: CAC3093 and CAC3094

3. potassium transport via KDP system
   ATP [cytosol] + H2O [cytosol] + potassium [extracellular space] -> ADP [cytosol] + H+ [cytosol] + Phosphate [cytosol] + potassium [cytosol]
   Genes: CAC3680 and CAC3681 and CAC3682

4. potassium transport via voltage-gated ion channel
   potassium [extracellular space] <-> potassium [cytosol]
   Genes: CAC1317

5. molybdate transport via ABC system, EC 3.6.3.29
   ATP [cytosol] + H2O [cytosol] + Molybdate [extracellular space] -> ADP [cytosol] + H+ [cytosol] + Phosphate [cytosol] + Molybdate [cytosol]
   Genes: CAC0280 and CAC0281

6. nickel transport via ABC system, EC 3.6.3.24
   ATP [cytosol] + H2O [cytosol] + nickel [extracellular space] -> ADP [cytosol] + H+ [cytosol] + Phosphate [cytosol] + nickel [cytosol]
   Genes: CAC0771 and CAC0772 and CAC0773

7. zinc transport via ABC system, EC 3.6.3.5
   ATP [cytosol] + H2O [cytosol] + Zinc [extracellular space] -> ADP [cytosol] + H+ [cytosol] + Phosphate [cytosol] + Zinc [cytosol]
   Genes: CAC1593 and CAC2878 and CAC2877

8. iron (II) transport via ABC system
   ATP [cytosol] + H2O [cytosol] + Fe2+ [extracellular space] -> ADP [cytosol] + H+ [cytosol] + Phosphate [cytosol] + Fe2+ [cytosol]
   Genes: (CAC0448 or CAC1031 or CAC0447) and CAC1030

9. Glycerol 3-phosphate transport via ABC system
   ATP [cytosol] + H2O [cytosol] + Glycerol 3-phosphate [extracellular space] -> ADP [cytosol] + H+ [cytosol] + Phosphate [cytosol] + Glycerol 3-phosphate [cytosol]
   Genes: CAC0429 and CAC0427 and CAC0428

10. iron (III) transport via ABC system, EC 3.6.3.30
   ATP [cytosol] + H2O [cytosol] + Fe3+ [extracellular space] -> ADP [cytosol] + H+ [cytosol] + Phosphate [cytosol] + Fe3+ [cytosol]
   Genes: CAC1988 and CAC1989 and CAC1990

11. L-glutamine transport via ABC system, EC 3.6.3.21
   ATP [cytosol] + H2O [cytosol] + L-Glutamine [extracellular space] -> ADP [cytosol] + H+ [cytosol] + Phosphate [cytosol] + L-Glutamine [cytosol]
   Genes: CAC0111 and CAC0112

12. maltose transport via ABC system, EC 3.6.3.19
   ATP [cytosol] + H2O [cytosol] + Maltose [extracellular space] -> ADP [cytosol] + H+ [cytosol] + Phosphate [cytosol] + Maltose [cytosol]
   Genes: CAC3237

13. putrescine transport via ABC system, EC 3.6.3.31
   ATP [cytosol] + H2O [cytosol] + Putrescine [extracellular space] -> ADP [cytosol] + H+ [cytosol] + Phosphate [cytosol] + Putrescine [cytosol]
   Genes: CAC0837 and CAC0838 and CAC0839 and CAC0840

14. spermidine transport via ABC system, EC 3.6.3.31
   ATP [cytosol] + H2O [cytosol] + Spermidine [extracellular space] -> ADP [cytosol] + H+ [cytosol] + Phosphate [cytosol] + Spermidine [cytosol]
   Genes: CAC0837 and CAC0838 and CAC0839 and CAC0840

15. D-methionine transport via ABC system
   ATP [cytosol] + H2O [cytosol] + D-Methionine [extracellular space] -> ADP [cytosol] + H+ [cytosol] + Phosphate [cytosol] + D-Methionine [cytosol]
   Genes: CAC0984 and CAC0985 and CAC0986

16. mannitol transport via PEP:Pyr PTS
   Phosphoenolpyruvate [cytosol] + D-Mannitol [extracellular space] -> Pyruvate [cytosol] + D-Mannitol 1-phosphate [cytosol]
   Genes: (CAC0156 or CAC0233) and CAC0154

17. pyruvate transport in via proton symport
   H+ [extracellular space] + Pyruvate [extracellular space] <-> H+ [cytosol] + Pyruvate [cytosol]

18. D-mannose transport via PEP:Pyr PTS
   Phosphoenolpyruvate [cytosol] + D-Mannose [extracellular space] -> Pyruvate [cytosol] + D-Mannose 6-phosphate [cytosol]
   Genes: CAC1457 and CAP0066 and (CAP0067 or CAC1459) and CAP0068

19. sucrose transport via PEP:Pyr PTS
   Phosphoenolpyruvate [cytosol] + Sucrose [extracellular space] -> Pyruvate [cytosol] + Sucrose 6-phosphate [cytosol]
   Genes: ScrA

20. D-glucose transport via PEP:Pyr PTS
   Phosphoenolpyruvate [cytosol] + alpha D-Glucose [extracellular space] -> alpha-D-glucose 6-phosphate [cytosol] + Pyruvate [cytosol]
   Genes: CAC0570 and CAC3425 and CAC1354 and CAC2995 and CAC3427

21. N-Acetyl-D-glucosamine transport via PEP:Pyr PTS
   Phosphoenolpyruvate [cytosol] + N-Acetyl-D-glucosamine [extracellular space] -> Pyruvate [cytosol] + N-Acetyl-D-glucosamine 6-phosphate [cytosol]
   Genes: CAC1353 and CAC1354

22. D-fructose transport via PEP:Pyr PTS
   Phosphoenolpyruvate [cytosol] + D-Fructose [extracellular space] -> Pyruvate [cytosol] + D-Fructose 1-phosphate [cytosol]
   Genes: CAC0233 and CAC1458 and CAC0234 and (CAC1459 or CAP0067) and CAC1460

23. maltose transport via PEP:Pyr PTS
   Phosphoenolpyruvate [cytosol] + Maltose [extracellular space] -> Pyruvate [cytosol] + Maltose 6'-phosphate [cytosol]
   Genes: MalX and CAC0570 and CAC1354 and CAC2995 and CAC3427

24. maltose-6'-phosphate glucosidase, EC 3.2.1.122
   H2O + Maltose 6'-phosphate -> alpha D-Glucose + alpha-D-glucose 6-phosphate  (cytosol)
   Genes: CAC0533 or CAC3426

25. cellobiose transport via PEP:Pyr PTS
   Phosphoenolpyruvate [cytosol] + cellobiose [extracellular space] -> Pyruvate [cytosol] + 6-Phospho-beta-D-glucosyl-(1,4)-D-glucose [cytosol]
   Genes: CAC0384 and CAC0383 and CAC0386

26. Lactose transport out via PEP:Pyr PTS
   Phosphoenolpyruvate [cytosol] + Lactose [extracellular space] -> Pyruvate [cytosol] + L-Lactate [cytosol]
   Genes: CAC2964 and CAC2965

27. D-glucoside transport via PEP:Pyr PTS
   Phosphoenolpyruvate [cytosol] + D-Glucoside [extracellular space] -> Pyruvate [cytosol] + D-Glucoside [cytosol]
   Genes: CAC1407

28. sulfate transport via ABC system, EC 3.6.3.25
   ATP [cytosol] + H2O [cytosol] + Sulfate [extracellular space] -> ADP [cytosol] + H+ [cytosol] + Phosphate [cytosol] + Sulfate [cytosol]
   Genes: CAC0106 and CAC0107 and CAC0108

29. nitrate transport via ABC system
   ATP [cytosol] + H2O [cytosol] + Nitrate [extracellular space] -> ADP [cytosol] + H+ [cytosol] + Phosphate [cytosol] + Nitrate [cytosol]
   Genes: CAC0618 and CAC0619 and CAC0620

30. glycerol transport in/out via diffusion reversible
   Glycerol [cytosol] <-> Glycerol [extracellular space]
   Genes: CAC0770 or CAC1319

31. magnesium transport in/out via permease (no H+)
   Mg [cytosol] <-> Mg [extracellular space]
   Genes: CAC0684 or CAC0294 or CAC1852

32. ammonium transport via diffusion
   Ammonium [extracellular space] <-> Ammonium [cytosol]
   Genes: CAC0682

33. arbutin transport via PEP:Pyr PTS
   Phosphoenolpyruvate [cytosol] + Arbutin C12H16O7 [extracellular space] -> Pyruvate [cytosol] + Arbutin 6-phosphate [cytosol]
   Genes: CAC0532

34. L-lysine transport out via proton antiport reversible
   L-Lysine [cytosol] + H+ [extracellular space] <-> H+ [cytosol] + L-Lysine [extracellular space]
   Genes: CAC3164 and CAC3347 and CAC2593

35. ethanolamine transport in/out via proton symport
   H+ [extracellular space] + Ethanolamine [extracellular space] <-> H+ [cytosol] + Ethanolamine [cytosol]
   Genes: CAC2719

36. chlorideion transport out via diffusion
   Chloride [extracellular space] <-> Chloride [cytosol]
   Genes: CAC0442

37. sodium transport out via proton antiport
   H+ [extracellular space] + Sodium [cytosol] -> H+ [cytosol] + Sodium [extracellular space]
   Genes: CAC0444 or CAP0140

38. L-glutamate transport in via proton symport
   H+ [extracellular space] + L-Glutamate [extracellular space] -> H+ [cytosol] + L-Glutamate [cytosol]
   Genes: CAC1783

39. Na+/glutamate symport
   Sodium [extracellular space] + L-Glutamate [extracellular space] -> L-Glutamate [cytosol] + Sodium [cytosol]
   Genes: CAC1783

40. Na+/malate symporter
   Sodium [extracellular space] + Malonyl-[acyl-carrier protein] [extracellular space] -> Malonyl-[acyl-carrier protein] [cytosol] + Sodium [cytosol]
   Genes: CAC1590

41. 2-oxoglutarate transport in via proton symport
   Sodium [extracellular space] + 2-Oxoglutarate [extracellular space] -> 2-Oxoglutarate [cytosol] + Sodium [cytosol]
   Genes: CAC1590

42. formate transport in via proton symport
   H+ [extracellular space] + Formate [extracellular space] <-> H+ [cytosol] + Formate [cytosol]
   Genes: CAC1512

43. D-gluconate transport via proton symport
   H+ [extracellular space] + D-Gluconate [extracellular space] -> H+ [cytosol] + D-Gluconate [cytosol]
   Genes: CAC2835 or CAC3605

44. D-xylose transport in via proton symport
   H+ [extracellular space] + D-Xylose [extracellular space] -> H+ [cytosol] + D-Xylose [cytosol]
   Genes: CAC0694 or CAC3422 or CAC3451

45. xanthine transport in/out via proton symport
   H+ [extracellular space] + Xanthine [extracellular space] <-> H+ [cytosol] + Xanthine [cytosol]
   Genes: CAC0872 or CAC2772 or CAC2820

46. uracil transport in/out via proton symport
   H+ [extracellular space] + Uracil [extracellular space] <-> H+ [cytosol] + Uracil [cytosol]
   Genes: CAC2112 or CAC2772 or CAC2820

47. manganese transport in via proton symport
   H+ [extracellular space] + Mn2+ [extracellular space] -> H+ [cytosol] + Mn2+ [cytosol]
   Genes: CAC0628 or CAC685 or CAC3329 or CAP0063

48. L-threonine transport in via proton symport
   H+ [extracellular space] + L-Threonine [extracellular space] <-> H+ [cytosol] + L-Threonine [cytosol]
   Genes: CAC2265

49. D-ribose transport via ABC system, EC 3.6.3.17
   ATP [cytosol] + H2O [cytosol] + D-Ribose [extracellular space] -> ADP [cytosol] + H+ [cytosol] + Phosphate [cytosol] + D-Ribose [cytosol]
   Genes: CAC1453

50. ferrichrome transport via ABC system
   ATP [cytosol] + H2O [cytosol] + Ferrichrome [extracellular space] -> ADP [cytosol] + H+ [cytosol] + Phosphate [cytosol] + Ferrichrome [cytosol]
   Genes: (CAC0788 or CAC0789) and CAC0790 and CAC0791

51. glycine betaine transport via ABC system
   ATP [cytosol] + H2O [cytosol] + Glycine betaine [extracellular space] -> ADP [cytosol] + H+ [cytosol] + Phosphate [cytosol] + Glycine betaine [cytosol]
   Genes: (CAC1473 or CAC1474 or CAC1476) and CAC1475

52. proline betaine transport in via ABC system, EC 3.6.3.32
   ATP [cytosol] + H2O [cytosol] + proline betaine [extracellular space] -> ADP [cytosol] + H+ [cytosol] + Phosphate [cytosol] + proline betaine [cytosol]
   Genes: (CAC1473 or CAC1474 or CAC1476) and CAC1475

53. glycine  transport via ABC system
   ATP [cytosol] + H2O [cytosol] + Glycine [extracellular space] -> ADP [cytosol] + H+ [cytosol] + Phosphate [cytosol] + Glycine [cytosol]
   Genes: CAC2849 and CAC2850

54. L-proline transport via ABC system
   ATP [cytosol] + H2O [cytosol] + L-Proline [extracellular space] -> ADP [cytosol] + H+ [cytosol] + Phosphate [cytosol] + L-Proline [cytosol]
   Genes: CAC2849 and CAC2850

55. sodium transport out via ABC system, EC 3.6.3.15, 3.6.3.7
   ATP [cytosol] + H2O [cytosol] + Sodium [cytosol] -> ADP [cytosol] + H+ [cytosol] + Phosphate [cytosol] + Sodium [extracellular space]
   Genes: CAC3550 and CAC3551

56. 4-Aminobenzoate transport via symport
   H+ [extracellular space] + 4-Aminobenzoate [extracellular space] <-> H+ [cytosol] + 4-Aminobenzoate [cytosol]

57. Biotin uptake
   H+ [extracellular space] + Biotin [extracellular space] <-> H+ [cytosol] + Biotin [cytosol]

58. H2O transport via diffusion
   H2O [extracellular space] <-> H2O [cytosol]

59. H2 transport via diffusion
   Hydrogen [cytosol] <-> Hydrogen [extracellular space]

60. CO2 transport out via diffusion
   CO2 [cytosol] <-> CO2 [extracellular space]

61. L-lactate reversible transport via proton symport
   H+ [extracellular space] + D-Lactate [extracellular space] <-> H+ [cytosol] + D-Lactate [cytosol]

62. acetate transport in/out via proton symport
   H+ [extracellular space] + Acetate [extracellular space] <-> H+ [cytosol] + Acetate [cytosol]

63. Butyrate transport via proton symport, reversible
   H+ [extracellular space] + Butyrate (n-C4:0) [extracellular space] <-> H+ [cytosol] + Butyrate (n-C4:0) [cytosol]

64. ethanol transport in/out via diffusion
   Ethanol [extracellular space] <-> Ethanol [cytosol]

65. Butanol export (diffusion)
   butanol [extracellular space] <-> butanol [cytosol]

66. Acetone export (diffusion)
   Acetone [extracellular space] <-> Acetone [cytosol]

67. Acetoin export (diffusion)
   (R)-Acetoin [extracellular space] <-> (R)-Acetoin [cytosol]

68. 2 propanol export (diffusion)
   2-Propanol [extracellular space] <-> 2-Propanol [cytosol]

69. Nitrogen exchange, diffusion
   nitrogen [extracellular space] <-> nitrogen [cytosol]

70. D-lactate reversible transport via proton symport
   H+ [extracellular space] + Lactose-6-phosphate [extracellular space] <-> H+ [cytosol] + Lactose-6-phosphate [cytosol]

71. a_37
   Glycolaldehyde [cytosol] <-> Glycolaldehyde [extracellular space]

72. L-asparagine transport in via proton symport
   H+ [extracellular space] + L-Asparagine [extracellular space] <-> H+ [cytosol] + L-Asparagine [cytosol]

73. Cobalt transport via ABC system
   ATP [cytosol] + H2O [cytosol] + Co2+ [extracellular space] -> ADP [cytosol] + H+ [cytosol] + Phosphate [cytosol] + Co2+ [cytosol]
   Genes: CAC0771 and CAC0772 and CAC0773

74. cobalt transport via diffusion
   Co2+ [cytosol] <-> Co2+ [extracellular space]
   Genes: CAC0294 or CAC1852

75. calcium influx  via ABC system, EC 3.6.3, 3.6.3.8
   ATP [cytosol] + H2O [cytosol] + Calcium [extracellular space] -> ADP [cytosol] + H+ [cytosol] + Phosphate [cytosol] + Calcium [cytosol]
   Genes: CAC1269

76. calcium efflux  via ABC system, EC 3.6.3, 3.6.3.8
   ATP [cytosol] + H2O [cytosol] + Calcium [cytosol] -> ADP [cytosol] + H+ [cytosol] + Phosphate [cytosol] + Calcium [extracellular space]
   Genes: CAC1269

77. nitrite transport out via proton antiport
   H+ [extracellular space] + Nitrite [cytosol] -> H+ [cytosol] + Nitrite [extracellular space]
   Genes: CAC1512

78. nitrite transport in via proton symport
   H+ [extracellular space] + Nitrite [extracellular space] -> H+ [cytosol] + Nitrite [cytosol]
   Genes: CAC1512